Histidine Biosynthesis in Bifidobacterium longum NCC2705
Subsystem of Bifidobacterium_longum_NCC2705_SEED_model (yw595/SEED), a genome-scale metabolic model of Bifidobacterium longum NCC2705. It holds 8 reactions and 8 genes.

reaction | equation | compartment | EC | gene rule | PMID
rxn02320: 5-Amino-2-oxopentanoate:2-oxoglutarate aminotransferase | 2-Oxoglutarate + L-histidinol-phosphate <-> L-Glutamate + imidazole acetol-phosphate | cytosol | 2.6.1.9 | peg.1228 | -
rxn02159: L-Histidinol:NAD+ oxidoreductase | NAD + L-Histidinol <-> NADH + H+ + L-Histidinal | cytosol | 1.1.1.23 | peg.1227 | -
rxn00863: L-Histidinal:NAD+ oxidoreductase | H2O + NAD + L-Histidinal <-> NADH + 2 H+ + L-Histidine | cytosol | 1.1.1.23 | peg.1227 | -
rxn00789: 1-(5-Phospho-D-ribosyl)-ATP:pyrophosphate phosphoribosyl-transferase | ATP + PRPP -> PPi + Phosphoribosyl-ATP | cytosol | 2.4.2.17 | peg.699 | -
rxn02834: Phosphoribosyl-ATP pyrophosphohydrolase | H2O + Phosphoribosyl-ATP -> PPi + Phosphoribosyl-AMP | cytosol | 3.6.1.31 | peg.637 and peg.700 | -
rxn02835: 1-(5-phospho-D-ribosyl)-AMP 1,6-hydrolase | H2O + Phosphoribosyl-AMP <-> phosphoribosylformiminoaicar-phosphate | cytosol | 3.5.4.19 | peg.637 and peg.700 | -
rxn03135: Imidazole-glycerol-3-phosphate synthase | L-Glutamine + phosphoribulosylformimino-AICAR-phosphate -> L-Glutamate + H+ + D-erythro-imidazol-glycerol-phosphate + AICAR | cytosol | 2.4.2.-, 4.1.3.-, 4.3.2.10 | peg.1230 and peg.636 | -
rxn02473: D-erythro-1-(Imidazol-4-yl)glycerol 3-phosphate hydro-lyase | D-erythro-imidazol-glycerol-phosphate -> H2O + imidazole acetol-phosphate | cytosol | 4.2.1.19 | peg.1229 | -

Genes: peg.1228, peg.1227, peg.699, peg.637, peg.700, peg.1229, peg.1230, peg.636